Inositol phosphate metabolism in Bacteroides thetaiotaomicron
Subsystem of M_Bacteroides_thetaiotaomicron_VPI_5482 (IdunBurgos/SteadierCom-Case-Studies), a genome-scale metabolic model of Bacteroides thetaiotaomicron. It holds 3 reactions and 2 genes.
The model file names no subsystems; reactions are grouped by the subsystem or pathway that their identifiers have in BiGG, VMH, KEGG or MetaCyc, so a group may be only a fragment of its pathway.

1. Myo-inositol-1-phosphate isomerase (MI1PI), EC 5.5.1.4
   1D-myo-inositol 1-phosphate(2-) <-> D-Glucose 6-phosphate  (cytoplasm)
   Genes: 6666666.58896.peg.1627
   MetaNetX MNXR69445

2. Myo-Inositol 3-Phosphatase (MI3PP), EC 3.1.3.25
   H2O + 1D-myo-inositol 3-phosphate(2-) -> myo-inositol + phosphate  (cytoplasm)
   Genes: 6666666.58896.peg.2992
   Rhea 30742; KEGG R01187; MetaNetX MNXR101574

3. Myo-Inositol 4-Phosphatase (MI4PP), EC 3.1.3.25
   H2O + 1D-myo-inositol 4-phosphate(2-) -> myo-inositol + phosphate  (cytoplasm)
   Genes: 6666666.58896.peg.2992
   Rhea 30738; KEGG R01186; MetaNetX MNXR101579